Aromatic Compound degradation in an organism or community that the file does not name
Subsystem of SRR9206123.asm1 (Gibbons-Lab/2021_microbiome_course_data), a genome-scale metabolic model of an organism or community that the file does not name. It holds 4 reactions and 2 genes.
The model file names no subsystems; reactions are grouped by the subsystem or pathway that their identifiers have in BiGG, VMH, KEGG or MetaCyc, so a group may be only a fragment of its pathway.

1. Benzoate CoA ligase, EC 6.2.1.25
   ATP + Benzoate + CoA + 4 H+ → AMP + Benzoyl-CoA + Diphosphate  (cytosol)
   Genes: k141_2_173

2. Succinyl:benzoate CoA transferase
   Benzoate + 4 H+ + Succinyl-CoA ⇌ Benzoyl-CoA + Succinate  (cytosol)
   Genes: k141_35_4

3. Succinyl:4-hydroxybenzoate CoA transferase
   4-Hydroxybenzoate + Succinyl-CoA ⇌ 4 hydroxybenoyl CoA + Succinate  (cytosol)
   Genes: k141_35_4

4. 4-hydroxybenzoate--coenzyme A ligase, EC 6.2.1.27
   4-Hydroxybenzoate + ATP + CoA → 4 hydroxybenoyl CoA + AMP + Diphosphate  (cytosol)
   Genes: k141_2_173